# Cardiolipin Biosynthesis CL(22:5(7Z,10Z,13Z,16Z,19Z)/18:1(9Z)/22:6(4Z,7Z,10Z,13Z,16Z,19Z)/22:5(4Z,7Z,10Z,13Z,16Z)) (SMP0072517, PW073533)

Organism: Mus musculus
Category: Metabolic

## Summary
Cardiolipin (CL) is an important component of the inner mitochondrial membrane where it constitutes about 20% of the total lipid composition. It is essential for the optimal function of numerous enzymes that are involved in mitochondrial energy metabolism (Wikipedia). Cardiolipin biosynthesis occurs mainly in the mitochondria, but there also exists an alternative synthesis route for CDP-diacylglycerol that takes place in the endoplasmic reticulum. This second route may supplement this pathway. All membrane-localized enzymes are coloured dark green in the image. First, dihydroxyacetone phosphate (or glycerone phosphate) from glycolysis is used by the cytosolic enzyme glycerol-3-phosphate dehydrogenase [NAD(+)] to synthesize sn-glycerol 3-phosphate. Second, the mitochondrial outer membrane enzyme glycerol-3-phosphate acyltransferase esterifies an acyl-group to the sn-1 position of sn-glycerol 3-phosphate to form 1-acyl-sn-glycerol 3-phosphate (lysophosphatidic acid or LPA). Third, the enzyme 1-acyl-sn-glycerol-3-phosphate acyltransferase converts LPA into phosphatidic acid (PA or 1,2-diacyl-sn-glycerol 3-phosphate) by esterifying an acyl-group to the sn-2 position of the glycerol backbone. PA is then transferred to the inner mitochondrial membrane to continue cardiolipin synthesis. Fourth, magnesium-dependent phosphatidate cytidylyltransferase catalyzes the conversion of PA into CDP-diacylglycerol. Fifth, CDP-diacylglycerol--glycerol-3-phosphate 3-phosphatidyltransferase synthesizes phosphatidylglycerophosphate (PGP). Sixth, phosphatidylglycerophosphatase and protein-tyrosine phosphatase dephosphorylates PGP to form phosphatidylglycerol (PG). Last, cardiolipin synthase catalyzes the synthesis of cardiolipin by transferring a phosphatidyl group from a second CDP-diacylglycerol to PG. It requires a divalent metal cation cofactor.

## Steps
1. NADH + Dihydroxyacetone phosphate + Hydrogen Ion => NAD + Glycerol 3-phosphate; catalyst: Glycerol-3-phosphate dehydrogenase [NAD(+)], cytoplasmic (Gpd1)
2. Clupanodonoyl-CoA + Glycerol 3-phosphate => Coenzyme A + LPA(22:5(7Z,10Z,13Z,16Z,19Z)/0:0); catalyst: Glycerol-3-phosphate acyltransferase 1, mitochondrial (Gpam)
3. Oleoyl-CoA + LPA(22:5(7Z,10Z,13Z,16Z,19Z)/0:0) => Coenzyme A + PA(22:5(7Z,10Z,13Z,16Z,19Z)/18:1(9Z)); catalyst: 1-acyl-sn-glycerol-3-phosphate acyltransferase epsilon (Agpat5)
4. Transport: PA(22:5(7Z,10Z,13Z,16Z,19Z)/18:1(9Z)) [Mitochondrial Outer Membrane] => PA(22:5(7Z,10Z,13Z,16Z,19Z)/18:1(9Z)) [Mitochondrial Inner Membrane]
5. PA(22:5(7Z,10Z,13Z,16Z,19Z)/18:1(9Z)) + Cytidine triphosphate => CDP-DG(22:5(7Z,10Z,13Z,16Z,19Z)/18:1(9Z)) + Pyrophosphate; catalyst: Phosphatidate cytidylyltransferase 2 (Cds2); EC 2.7.7.41
6. CDP-DG(22:5(7Z,10Z,13Z,16Z,19Z)/18:1(9Z)) + Glycerol 3-phosphate => Cytidine monophosphate + PGP(22:5(7Z,10Z,13Z,16Z,19Z)/18:1(9Z)); catalyst: CDP-diacylglycerol--glycerol-3-phosphate 3-phosphatidyltransferase, mitochondrial (Pgs1); EC 2.7.8.5
7. Water + PGP(22:5(7Z,10Z,13Z,16Z,19Z)/18:1(9Z)) => PG(22:5(7Z,10Z,13Z,16Z,19Z)/18:1(9Z)) + Phosphate; catalyst: Phosphatidylglycerophosphatase and protein-tyrosine phosphatase 1 (Ptpmt1)
8. PG(22:5(7Z,10Z,13Z,16Z,19Z)/18:1(9Z)) + CDP-DG(22:6(4Z,7Z,10Z,13Z,16Z,19Z)/22:5(4Z,7Z,10Z,13Z,16Z)) => Cytidine monophosphate + CL(22:5(7Z,10Z,13Z,16Z,19Z)/18:1(9Z)/22:6(4Z,7Z,10Z,13Z,16Z,19Z)/22:5(4Z,7Z,10Z,13Z,16Z)); catalyst: Cardiolipin synthase (CMP-forming) (Crls1)

## Linked pathways
Glycolysis via Dihydroxyacetone phosphate

## Proteins
Glycerol-3-phosphate acyltransferase 1, mitochondrial (Gpam, Q61586); Phosphatidylglycerophosphatase and protein-tyrosine phosphatase 1 (Ptpmt1, Q66GT5); CDP-diacylglycerol--glycerol-3-phosphate 3-phosphatidyltransferase, mitochondrial (Pgs1, Q8BHF7); Phosphatidate cytidylyltransferase 2 (Cds2, Q99L43); 1-acyl-sn-glycerol-3-phosphate acyltransferase epsilon (Agpat5, Q9D1E8); Cardiolipin synthase (CMP-forming) (Crls1, Q80ZM8); Glycerol-3-phosphate dehydrogenase [NAD(+)], cytoplasmic (Gpd1, P13707)

## Metabolites
CDP-DG(22:5(7Z,10Z,13Z,16Z,19Z)/18:1(9Z)); CDP-DG(22:6(4Z,7Z,10Z,13Z,16Z,19Z)/22:5(4Z,7Z,10Z,13Z,16Z)); CL(22:5(7Z,10Z,13Z,16Z,19Z)/18:1(9Z)/22:6(4Z,7Z,10Z,13Z,16Z,19Z)/22:5(4Z,7Z,10Z,13Z,16Z)); Clupanodonoyl-CoA; Coenzyme A; Cytidine monophosphate; Cytidine triphosphate; Dihydroxyacetone phosphate; Glycerol 3-phosphate; Hydrogen Ion; LPA(22:5(7Z,10Z,13Z,16Z,19Z)/0:0); NAD; NADH; Oleoyl-CoA; PA(22:5(7Z,10Z,13Z,16Z,19Z)/18:1(9Z)); PG(22:5(7Z,10Z,13Z,16Z,19Z)/18:1(9Z)); PGP(22:5(7Z,10Z,13Z,16Z,19Z)/18:1(9Z)); Phosphate; Pyrophosphate; Water